Isoquinoline alkaloid biosynthesis in Helicobacter pylori (strain F30)
Subsystem of Path2Models BMID000000142152, a genome-scale metabolic model of Helicobacter pylori (strain F30). It holds 2 reactions and 1 gene.
The model assigns no subsystems; reactions are grouped by the KEGG pathway of their KEGG reaction, so a group may be only a fragment of its pathway. Arrows are two-way because the pipeline did not curate directions.

reaction | equation | compartment | EC | gene rule | PMID
L-tyrosine:2-oxoglutarate aminotransferase | 2-oxoglutarate + L-tyrosine zwitterion <=> 3-(4-hydroxyphenyl)pyruvate + L-glutamate | intracellular | 2.6.1.1, 2.6.1.5, 2.6.1.57, 2.6.1.9 | HPF30_0659 | -
L-Tyrosine:oxygen oxidoreductase (deaminating) | H(+) + H2O + dioxygen + L-tyrosine zwitterion <=> H(+) + NH4(+) + 3-(4-hydroxyphenyl)pyruvate + hydrogen peroxide | intracellular | 1.4.3.2 | HPF30_0659 | -